AGORA2 Staphylococcus aureus subsp aureus ATCC BAA 39: Transport, extracellular (part 2 of 2)
Organism: Staphylococcus aureus subsp aureus ATCC BAA 39
189 reactions and 147 genes.

88. Glycyl-L-phenylalanine transport via ABC system (GLYPHEabc)
   ATP [cytosol] + Glycylphenylalanine [extracellular space] + H2O [cytosol] -> ADP [cytosol] + Glycylphenylalanine [cytosol] + H+ [cytosol] + phosphate [cytosol]
   Genes: (HMPREF0783_RS15550 or HMPREF0783_RS15530) or (HMPREF0783_RS15520 or HMPREF0783_RS15560) or (HMPREF0783_RS15555 or HMPREF0783_RS15535) or HMPREF0783_RS06765 or (HMPREF0783_RS09355 or HMPREF0783_RS15545 or HMPREF0783_RS15540)

89. Glycyl-L-proline transport via ABC system (GLYPROabc)
   ATP [cytosol] + Glycylproline [extracellular space] + H2O [cytosol] -> ADP [cytosol] + Glycylproline [cytosol] + H+ [cytosol] + phosphate [cytosol]
   Genes: (HMPREF0783_RS15530 or HMPREF0783_RS15550) or (HMPREF0783_RS15560 or HMPREF0783_RS15520) or (HMPREF0783_RS15535 or HMPREF0783_RS15555) or HMPREF0783_RS06765 or (HMPREF0783_RS15540 or HMPREF0783_RS15545 or HMPREF0783_RS09355)

90. Glycyl-L-tyrosine transport via ABC system (GLYTYRabc)
   ATP [cytosol] + Glycyl-L-tyrosine [extracellular space] + H2O [cytosol] -> ADP [cytosol] + Glycyl-L-tyrosine [cytosol] + H+ [cytosol] + phosphate [cytosol]
   Genes: (HMPREF0783_RS15550 or HMPREF0783_RS15530) or (HMPREF0783_RS15520 or HMPREF0783_RS15560) or (HMPREF0783_RS15535 or HMPREF0783_RS15555) or HMPREF0783_RS06765 or (HMPREF0783_RS15540 or HMPREF0783_RS15545 or HMPREF0783_RS09355)

91. Glycine Reversible Transport via Proton Symport (GLYt2r)
   Glycine [extracellular space] + H+ [extracellular space] <-> Glycine [cytosol] + H+ [cytosol]
   Genes: 862516.3.1594_7.peg or 862516.3.445_7.peg

92. H2O Transport via Diffusion (H2Ot)
   H2O [extracellular space] <-> H2O [cytosol]

93. h2s transport (diffusion) (H2St)
   Hydrogen sulfide [extracellular space] <-> Hydrogen sulfide [cytosol]

94. Heme transport via ABC system (HEMEti), EC 3.6.3.41
   ATP [cytosol] + H2O [cytosol] + Protoheme [extracellular space] -> ADP [cytosol] + H+ [cytosol] + Protoheme [cytosol] + phosphate [cytosol]
   Genes: HMPREF0783_RS05180 and HMPREF0783_RS05185 and (HMPREF0783_RS05190 or HMPREF0783_RS15300 or HMPREF0783_RS08760)

95. Mercury (Hg+2) ABC transporter (HG2abc)
   ATP [cytosol] + H2O [cytosol] + Hg2+ [cytosol] -> ADP [cytosol] + H+ [cytosol] + Hg2+ [extracellular space] + phosphate [cytosol]
   Genes: HMPREF0783_RS07250

96. Transport of L-Histidine by Y+ Transporter (HISCAT1)
   L-histidine [cytosol] <-> L-histidine [extracellular space]
   Genes: 862516.3.313_16.peg

97. Hydroxymethylpyrimidine transport via ABC (HMPyrABC)
   4-Amino-5-hydroxymethyl-2-methylpyrimidine [extracellular space] + ATP [cytosol] + H2O [cytosol] -> 4-Amino-5-hydroxymethyl-2-methylpyrimidine [cytosol] + ADP [cytosol] + H+ [cytosol] + phosphate [cytosol]
   Genes: 862516.3.2255_29.peg

98. L-isoleucine reversible transport via proton symport (ILEt2r)
   H+ [extracellular space] + L-isoleucine [extracellular space] <-> H+ [cytosol] + L-isoleucine [cytosol]
   Genes: HMPREF0783_RS13310 or HMPREF0783_RS09125 or HMPREF0783_RS09745

99. Inosine Transport in via Proton Symport, Reversible (INSt2)
   H+ [extracellular space] + Inosine [extracellular space] <-> H+ [cytosol] + Inosine [cytosol]
   Genes: HMPREF0783_RS17660

100. Lactose transport via PEP:Pyr PTS (LACpts), EC 2.8.3.1
   Lactose [extracellular space] + Phosphoenolpyruvate [cytosol] -> Lactose 6-phosphate [cytosol] + Pyruvate [cytosol]
   Genes: HMPREF0783_RS05265 or HMPREF0783_RS05270 or HMPREF0783_RS05265

101. L-leucine reversible transport via proton symport (LEUt2r)
   H+ [extracellular space] + L-leucine [extracellular space] <-> H+ [cytosol] + L-leucine [cytosol]
   Genes: HMPREF0783_RS13310 or HMPREF0783_RS09125 or HMPREF0783_RS09745

102. L-lysine transport out via proton antiport (cytoplasm to extracellular) (LYSt3)
   H+ [extracellular space] + L-lysine [cytosol] -> H+ [cytosol] + L-lysine [extracellular space]
   Genes: HMPREF0783_RS16145

103. L-Lactate Reversible Transport via Proton Symport (L_LACt2r)
   H+ [extracellular space] + L-lactate [extracellular space] <-> H+ [cytosol] + L-lactate [cytosol]
   Genes: HMPREF0783_RS08730 or HMPREF0783_RS06195

104. na1[c]/malate symporter (MALNAt)
   L-malate [extracellular space] + Sodium [extracellular space] <-> L-malate [cytosol] + Sodium [cytosol]
   Genes: HMPREF0783_RS08075

105. L-malate reversible transport via proton symport (MALt2r)
   H+ [extracellular space] + L-malate [extracellular space] <-> H+ [cytosol] + L-malate [cytosol]
   Genes: HMPREF0783_RS08075

106. maltohexaose transport via ABC system (MALTHXabc)
   ATP [cytosol] + H2O [cytosol] + Maltohexaose [extracellular space] -> ADP [cytosol] + H+ [cytosol] + Maltohexaose [cytosol] + phosphate [cytosol]
   Genes: HMPREF0783_RS09230 or HMPREF0783_RS09235 or HMPREF0783_RS09220 or HMPREF0783_RS09225

107. Maltotriose transport via ABC system (MALTTRabc), EC 3.6.3
   ATP [cytosol] + H2O [cytosol] + maltotriose [extracellular space] -> ADP [cytosol] + H+ [cytosol] + maltotriose [cytosol] + phosphate [cytosol]
   Genes: HMPREF0783_RS09220 and HMPREF0783_RS09225 and HMPREF0783_RS09230 and HMPREF0783_RS09235

108. maltose transport via ABC system (MALTabc), EC 3.6.3.19
   ATP [cytosol] + H2O [cytosol] + Maltose [extracellular space] -> ADP [cytosol] + H+ [cytosol] + Maltose [cytosol] + phosphate [cytosol]
   Genes: HMPREF0783_RS09220 or HMPREF0783_RS09220 or (HMPREF0783_RS09230 and HMPREF0783_RS09225 and HMPREF0783_RS09235)

109. maltose transport via PEP:Pyr PTS (MALTpts)
   Maltose [extracellular space] + Phosphoenolpyruvate [cytosol] -> Maltose 6-phosphate [cytosol] + Pyruvate [cytosol]
   Genes: HMPREF0783_RS09390 and HMPREF0783_RS09390 and unknown gene and HMPREF0783_RS15065

110. Mannose-6-phosphate transport via phosphate antiport (MAN6Pt6_2)
   D-Mannose 6-phosphate [extracellular space] + 2 phosphate [cytosol] -> D-Mannose 6-phosphate [cytosol] + 2 phosphate [extracellular space]
   Genes: HMPREF0783_RS09260

111. mannose transport via ABC transporter (MANabc)
   ATP [cytosol] + H2O [cytosol] + D-Mannose [extracellular space] -> ADP [cytosol] + H+ [cytosol] + D-Mannose [cytosol] + phosphate [cytosol]

112. D-mannose transport via PEP:Pyr PTS (MANpts)
   D-Mannose [extracellular space] + Phosphoenolpyruvate [cytosol] -> D-Mannose 6-phosphate [cytosol] + Pyruvate [cytosol]
   Genes: HMPREF0783_RS07820 and HMPREF0783_RS07820 and unknown gene and HMPREF0783_RS07820 and HMPREF0783_RS15065

113. L-methionyl-L-alanine transport via ABC system (METALAabc)
   ATP [cytosol] + H2O [cytosol] + L-methionyl-L-alanine [extracellular space] -> ADP [cytosol] + H+ [cytosol] + L-methionyl-L-alanine [cytosol] + phosphate [cytosol]
   Genes: (HMPREF0783_RS15550 or HMPREF0783_RS15530) or (HMPREF0783_RS15520 or HMPREF0783_RS15560) or (HMPREF0783_RS15535 or HMPREF0783_RS15555) or HMPREF0783_RS06765 or (HMPREF0783_RS15545 or HMPREF0783_RS09355 or HMPREF0783_RS15540)

114. D-methionine transport via ABC system (METDabc)
   ATP [cytosol] + H2O [cytosol] + D-Methionine [extracellular space] -> ADP [cytosol] + H+ [cytosol] + D-Methionine [cytosol] + phosphate [cytosol]
   Genes: unknown gene and (HMPREF0783_RS16075 or HMPREF0783_RS10560) and HMPREF0783_RS10565

115. L-methionine S-oxide transport via ABC system (METSOX1abc)
   ATP [cytosol] + H2O [cytosol] + L-Methionine Sulfoxide [extracellular space] -> ADP [cytosol] + H+ [cytosol] + L-Methionine Sulfoxide [cytosol] + phosphate [cytosol]
   Genes: unknown gene and (HMPREF0783_RS16075 or HMPREF0783_RS10560) and HMPREF0783_RS10565

116. L-methionine R-oxide transport via ABC system (METSOX2abc)
   ATP [cytosol] + H2O [cytosol] + L-methionine-R-sulfoxide [extracellular space] -> ADP [cytosol] + H+ [cytosol] + L-methionine-R-sulfoxide [cytosol] + phosphate [cytosol]
   Genes: (HMPREF0783_RS10560 or HMPREF0783_RS16075) and unknown gene and HMPREF0783_RS10565

117. L-methionine transport via ABC system (METabc)
   ATP [cytosol] + H2O [cytosol] + L-methionine [extracellular space] -> ADP [cytosol] + H+ [cytosol] + L-methionine [cytosol] + phosphate [cytosol]
   Genes: 862516.3.1285_23.peg or 862516.3.1287_25.peg or 862516.3.2301_23.peg or 862516.3.2451_25.peg or 862516.3.2453_23.peg or 862516.3.758_28.peg or 862516.3.760_26.peg

118. L-methionine reversible transport via proton symport (METt2r)
   H+ [extracellular space] + L-methionine [extracellular space] <-> H+ [cytosol] + L-methionine [cytosol]
   Genes: 862516.3.323.peg

119. Menaquinone Secretion/ Uptake (Menaquinone 8) (MK8t)
   Menaquinone 8 [cytosol] <-> Menaquinone 8 [extracellular space]

120. mannitol transport via PEP:Pyr PTS (MNLpts)
   D-Mannitol [extracellular space] + Phosphoenolpyruvate [cytosol] -> D-Mannitol 1-phosphate [cytosol] + Pyruvate [cytosol]
   Genes: HMPREF0783_RS05080 and HMPREF0783_RS05090 and HMPREF0783_RS05080 and unknown gene and HMPREF0783_RS15065

121. manganese transport via ABC system (MNabc), EC 3.6.3.35
   ATP [cytosol] + H2O [cytosol] + Mn2+ [extracellular space] -> ADP [cytosol] + H+ [cytosol] + Mn2+ [cytosol] + phosphate [cytosol]
   Genes: HMPREF0783_RS17065 and HMPREF0783_RS17070 and unknown gene and HMPREF0783_RS17060

122. manganese transport in via proton symport (MNt2)
   H+ [extracellular space] + Mn2+ [extracellular space] -> H+ [cytosol] + Mn2+ [cytosol]
   Genes: HMPREF0783_RS14950

123. Menaquinone 7 secretion (MQN7te)
   Menaquinone 7 [cytosol] -> Menaquinone 7 [extracellular space]

124. Nicotinic acid transport by proton symport reversible (NACt2r)
   H+ [cytosol] + Nicotinate [cytosol] <-> H+ [extracellular space] + Nicotinate [extracellular space]

125. sodium transport out via proton antiport (NAt3)
   H+ [extracellular space] + Sodium [cytosol] -> H+ [cytosol] + Sodium [extracellular space]
   Genes: (HMPREF0783_RS17075 or HMPREF0783_RS15450 or HMPREF0783_RS06600) or ((HMPREF0783_RS15450 or HMPREF0783_RS06600 or HMPREF0783_RS17075) and HMPREF0783_RS05835)

126. Nicotinamide transport by proton symport reversible (NCAMt2r)
   H+ [cytosol] + Nicotinamide [cytosol] <-> H+ [extracellular space] + Nicotinamide [extracellular space]

127. Transport of Ammonium ion (NH4tb), EC 3.2.1.18
   Ammonium [extracellular space] <-> Ammonium [cytosol]

128. nickel transport via ABC system (NIabc), EC 3.6.3.24
   ATP [cytosol] + H2O [cytosol] + nickel [extracellular space] -> ADP [cytosol] + H+ [cytosol] + nickel [cytosol] + phosphate [cytosol]
   Genes: HMPREF0783_RS08090

129. nitrate transport in via proton symport (NO3t2)
   H+ [extracellular space] + Nitrate [extracellular space] -> H+ [cytosol] + Nitrate [cytosol]
   Genes: HMPREF0783_RS06305

130. nitrate transport in via nitrite antiport (NO3t7)
   Nitrite [cytosol] + Nitrate [extracellular space] -> Nitrite [extracellular space] + Nitrate [cytosol]
   Genes: 862516.3.390_9.peg

131. O2 transport in via diffusion (O2t5i)
   O2 [extracellular space] -> O2 [cytosol]

132. Lead (Pb+2) ABC transporter (PBt)
   ATP [cytosol] + H2O [cytosol] + Lead [cytosol] -> ADP [cytosol] + H+ [cytosol] + Lead [extracellular space] + phosphate [cytosol]
   Genes: HMPREF0783_RS07250

133. pimelate transport via diffusion, reversible (PIMEtr)
   Pimelate [extracellular space] <-> Pimelate [cytosol]

134. phosphate transport via ABC system (PIabc), EC 3.6.3.27
   ATP [cytosol] + H2O [cytosol] + phosphate [extracellular space] -> ADP [cytosol] + H+ [cytosol] + 2 phosphate [cytosol]
   Genes: HMPREF0783_RS13400 and HMPREF0783_RS13415 and HMPREF0783_RS13405 and HMPREF0783_RS13410

135. PIt6b irreversible (PIt6bi)
   H+ [extracellular space] + phosphate [extracellular space] -> H+ [cytosol] + phosphate [cytosol]
   Genes: HMPREF0783_RS16900

136. PIt7ir
   3 Sodium [extracellular space] + phosphate [extracellular space] -> 3 Sodium [cytosol] + phosphate [cytosol]
   Genes: HMPREF0783_RS08715

137. Pantothenate transport via ECF transporter (PNTOabc)
   ATP [cytosol] + H2O [cytosol] + (R)-Pantothenate [extracellular space] -> ADP [cytosol] + H+ [cytosol] + phosphate [cytosol] + (R)-Pantothenate [cytosol]
   Genes: 862516.3.2874.peg

138. Pantothenate sodium symporter (PNTOt4)
   Sodium [extracellular space] + (R)-Pantothenate [extracellular space] -> Sodium [cytosol] + (R)-Pantothenate [cytosol]
   Genes: 862516.3.1460_1.peg

139. Diphosphate export via proton symport (PPIt2e)
   H+ [cytosol] + Diphosphate [cytosol] -> H+ [extracellular space] + Diphosphate [extracellular space]
   Genes: HMPREF0783_RS16900

140. Transport of Proline via Pat4 (PROPAT4te)
   L-proline [extracellular space] <-> L-proline [cytosol]
   Genes: HMPREF0783_RS17395

141. L proline transport in via proton symport (PROt2)
   H+ [extracellular space] + L-proline [extracellular space] -> H+ [cytosol] + L-proline [cytosol]
   Genes: HMPREF0783_RS17395

142. Na+/Proline-L Symporter (PROt4)
   Sodium [extracellular space] + L-proline [extracellular space] -> Sodium [cytosol] + L-proline [cytosol]
   Genes: HMPREF0783_RS03855

143. Putrescine-ABC transport (PTRCabc), EC 3.6.3.31
   ATP [cytosol] + H2O [cytosol] + Putrescine [extracellular space] -> ADP [cytosol] + H+ [cytosol] + phosphate [cytosol] + Putrescine [cytosol]
   Genes: unknown gene and HMPREF0783_RS14970 and unknown gene and HMPREF0783_RS14975 and unknown gene and HMPREF0783_RS14965 and HMPREF0783_RS14980

144. riboflavin transport in via proton symport reversible (RIBFLVt2r)
   H+ [extracellular space] + Riboflavin [extracellular space] <-> H+ [cytosol] + Riboflavin [cytosol]
   Genes: HMPREF0783_RS12880

145. salicin transport via PEP:Pyr PTS (SALCpts)
   Phosphoenolpyruvate [cytosol] + Salicin [extracellular space] -> Pyruvate [cytosol] + Salicin 6-phosphate [cytosol]
   Genes: unknown genes and HMPREF0783_RS15065 and unknown gene

146. D sorbitol transport via PEPPyr PTS (SBTpts)
   Phosphoenolpyruvate [cytosol] + D-glucitol [extracellular space] -> Pyruvate [cytosol] + D-Sorbitol 6-phosphate [cytosol]
   Genes: unknown genes and HMPREF0783_RS15065

147. L-serine reversible transport via proton symport (SERt2r)
   H+ [extracellular space] + L-serine [extracellular space] <-> H+ [cytosol] + L-serine [cytosol]
   Genes: HMPREF0783_RS11815 or HMPREF0783_RS06595

148. Siroheme transport via ABC system (SHEMEabc)
   ATP [cytosol] + H2O [cytosol] + Siroheme [extracellular space] -> ADP [cytosol] + H+ [cytosol] + phosphate [cytosol] + Siroheme [cytosol]

149. sulfate transport in via proton symport (SO4t2)
   H+ [extracellular space] + sulfate [extracellular space] <-> H+ [cytosol] + sulfate [cytosol]

150. spermidine transport via ABC system (SPMDabc), EC 3.6.3.31
   ATP [cytosol] + H2O [cytosol] + Spermidine [extracellular space] -> ADP [cytosol] + H+ [cytosol] + phosphate [cytosol] + Spermidine [cytosol]
   Genes: unknown gene and HMPREF0783_RS14975 and HMPREF0783_RS14965 and HMPREF0783_RS14980 and unknown gene and HMPREF0783_RS14970 and unknown gene

151. succinate transport via proton symport (SUCCt2r)
   H+ [extracellular space] + Succinate [extracellular space] <-> H+ [cytosol] + Succinate [cytosol]

152. sucrose transport via PEP:Pyr PTS (SUCpts), EC 2.7.1.69
   Phosphoenolpyruvate [cytosol] + Sucrose [extracellular space] -> Pyruvate [cytosol] + Sucrose 6-phosphate [cytosol]
   Genes: unknown gene and HMPREF0783_RS15065 and HMPREF0783_RS06260 and HMPREF0783_RS06260

153. Thymidine Transport in via Proton Symport Reversible (THMDt2r)
   H+ [extracellular space] + Thymidine [extracellular space] <-> H+ [cytosol] + Thymidine [cytosol]
   Genes: HMPREF0783_RS17660

154. Thymidine Transport in via Sodium Symport (THMDt4)
   Sodium [extracellular space] + Thymidine [extracellular space] -> Sodium [cytosol] + Thymidine [cytosol]
   Genes: HMPREF0783_RS09785

155. thiamine transport via ABC system (THMabc)
   ATP [cytosol] + H2O [cytosol] + Thiamin [extracellular space] -> ADP [cytosol] + H+ [cytosol] + phosphate [cytosol] + Thiamin [cytosol]

156. Thiamine Transprot (Passive - Red Blood Cell) (THMtrbc)
   Thiamin [extracellular space] <-> Thiamin [cytosol]

157. Trimethylamine N-oxide transport via proton symport, reversible (TMAOt2r)
   H+ [extracellular space] + Trimethylamine N-oxide [extracellular space] <-> H+ [cytosol] + Trimethylamine N-oxide [cytosol]

158. Trimethylamine transport via proton symport, reversible (TMAt2r)
   H+ [extracellular space] + trimethylamine [extracellular space] <-> H+ [cytosol] + trimethylamine [cytosol]

159. trehalose transport via PEP:Pyr PTS (TREpts), EC 2.7.1.69
   Phosphoenolpyruvate [cytosol] + Trehalose [extracellular space] -> Pyruvate [cytosol] + alpha,alpha-Trehalose 6-phosphate [cytosol]
   Genes: unknown gene and HMPREF0783_RS15065 and HMPREF0783_RS10620 and HMPREF0783_RS10620

160. uracil transport in via proton symport (URAt2)
   H+ [extracellular space] + uracil [extracellular space] -> H+ [cytosol] + uracil [cytosol]
   Genes: HMPREF0783_RS14440

161. Urea Transport via Facilitate Diffusion (UREAt)
   Urea [extracellular space] <-> Urea [cytosol]
   Genes: HMPREF0783_RS05760

162. Uridine Transport in via Proton Symport Reversible (URIt2r)
   H+ [extracellular space] + Uridine [extracellular space] <-> H+ [cytosol] + Uridine [cytosol]
   Genes: HMPREF0783_RS17660

163. Uridine Transport in via Sodium Symport (URIt4)
   Sodium [extracellular space] + Uridine [extracellular space] -> Sodium [cytosol] + Uridine [cytosol]
   Genes: HMPREF0783_RS09785

164. L-valine reversible transport via proton symport (VALt2r)
   H+ [extracellular space] + L-valine [extracellular space] <-> H+ [cytosol] + L-valine [cytosol]
   Genes: HMPREF0783_RS09125 or HMPREF0783_RS09745 or HMPREF0783_RS13310

165. xanthine transport in via proton symport (XANt2)
   H+ [extracellular space] + Xanthine [extracellular space] -> H+ [cytosol] + Xanthine [cytosol]
   Genes: 862516.3.1208.peg

166. zinc transport via ABC system (ZNabc), EC 3.6.3.5
   ATP [cytosol] + H2O [cytosol] + Zinc [extracellular space] -> ADP [cytosol] + H+ [cytosol] + phosphate [cytosol] + Zinc [cytosol]
   Genes: unknown gene and HMPREF0783_RS12510 and HMPREF0783_RS12505

167. Major Facilitator (Mfs) Tcdb:2.A.18.6.3 (r1144)
   L-glutamate [extracellular space] + Sodium [extracellular space] -> L-glutamate [cytosol] + Sodium [cytosol]
   Genes: HMPREF0783_RS06070

168. Free Diffusion (r1421)
   formaldehyde [extracellular space] <-> formaldehyde [cytosol]

169. Major Facilitator(MFS) TCDB:2.A.1.14.6 (r2137)
   Chloride [extracellular space] <-> Chloride [cytosol]

170. 7-Aminoclonazepam transport, reversible, hypothetical reaction (t7ACZP)
   7-Aminoclonazepam [extracellular space] <-> 7-Aminoclonazepam [cytosol]

171. 7-Amino Nitrozepam transport, reversible, hypothetical reaction (tANZP)
   7-Amino Nitrozepam [extracellular space] <-> 7-Amino Nitrozepam [cytosol]

172. Chloramphenicol transport, reversible, hypothetical reaction (tCAP)
   Chloramphenicol [extracellular space] <-> Chloramphenicol [cytosol]

173. Clonazepam transport, reversible, hypothetical reaction (tCZP)
   Clonazepam [extracellular space] <-> Clonazepam [cytosol]

174. Nitrosochloramphenicol transport, reversible, hypothetical reaction (tNCAP)
   Nitrosochloramphenicol [extracellular space] <-> Nitrosochloramphenicol [cytosol]

175. Nitrazepam transport, reversible, hypothetical reaction (tNZP)
   Nitrazepam, Benzalin, Neozepam [extracellular space] <-> Nitrazepam, Benzalin, Neozepam [cytosol]

176. Adenosylcobalamin transport via ABC system (ADOCBLabc)
   Adenosylcobalamin [extracellular space] + ATP [cytosol] + H2O [cytosol] -> Adenosylcobalamin [cytosol] + ADP [cytosol] + H+ [cytosol] + phosphate [cytosol]
   Genes: 862516.3.170_55.peg or 862516.3.2673_55.peg

177. Release of B12 by SIMPle Diffusion (CBLTDe)
   Adenosylcobalamin [cytosol] -> Adenosylcobalamin [extracellular space]

178. Cob(1)alamin transport via ABC system (CBL1abc), EC 3.6.3.33
   ATP [cytosol] + Cob(I)alamin [extracellular space] + H2O [cytosol] -> ADP [cytosol] + Cob(I)alamin [cytosol] + H+ [cytosol] + phosphate [cytosol]

179. Cobalamin secretion (CBl1te)
   Cob(I)alamin [cytosol] -> Cob(I)alamin [extracellular space]

180. Copper transport via ABC system (Cuabc), EC 3.6.3.4
   ATP [cytosol] + Cu2+ [extracellular space] + H2O [cytosol] -> ADP [cytosol] + Cu2+ [cytosol] + H+ [cytosol] + phosphate [cytosol]
   Genes: HMPREF0783_RS07250

181. Copper export via ATPase (Cut1), EC 3.6.3, 3.6.3.4
   ATP [cytosol] + Cu2+ [cytosol] + H2O [cytosol] -> ADP [cytosol] + Cu2+ [extracellular space] + H+ [cytosol] + phosphate [cytosol]
   Genes: HMPREF0783_RS07250

182. H+/K+ Gastric/Non-Gastric P-ATPase And ABC ATPase (HKt), EC 3.6.3.10, 3.6.3.12
   ATP [cytosol] + H2O [cytosol] + potassium [extracellular space] -> ADP [cytosol] + H+ [extracellular space] + potassium [cytosol] + phosphate [cytosol]
   Genes: HMPREF0783_RS04660 or HMPREF0783_RS04665 or HMPREF0783_RS04655

183. potassium transport via uniport reversible (facilitated diffusion) (Kt1r)
   potassium [extracellular space] <-> potassium [cytosol]

184. potassium proton antiporter irreversible (Kt3)
   H+ [extracellular space] + potassium [cytosol] -> H+ [cytosol] + potassium [extracellular space]
   Genes: HMPREF0783_RS15045

185. ammonium transport out via K+ antiport (NH4t4)
   potassium [cytosol] + Ammonium [extracellular space] -> potassium [extracellular space] + Ammonium [cytosol]
   Genes: HMPREF0783_RS04465

186. magnesium transport via ABC system (MG2abc), EC 3.6.3.2
   ATP [cytosol] + H2O [cytosol] + magnesium [extracellular space] -> ADP [cytosol] + H+ [cytosol] + magnesium [cytosol] + phosphate [cytosol]

187. magnesium transport in/out via permease (no H+) (MGt5)
   magnesium [cytosol] <-> magnesium [extracellular space]
   Genes: HMPREF0783_RS06255 or HMPREF0783_RS06080

188. D-ribose transport out via ABC system (RIBABCte)
   ATP [cytosol] + H2O [cytosol] + D-ribose [cytosol] -> ADP [cytosol] + H+ [cytosol] + phosphate [cytosol] + D-ribose [extracellular space]
   Genes: HMPREF0783_RS09545 and unknown genes

189. D-ribose transport via ABC system (RIBabc), EC 3.6.3.17
   ATP [cytosol] + H2O [cytosol] + D-ribose [extracellular space] -> ADP [cytosol] + H+ [cytosol] + phosphate [cytosol] + D-ribose [cytosol]
   Genes: unknown genes and HMPREF0783_RS09545 and unknown gene) or HMPREF0783_RS09550